Methionine and cysteine metabolism in Blautia torques ERR1022304
Subsystem of AGORA2 Blautia torques ERR1022304, a genome-scale metabolic model of Blautia torques ERR1022304, version 2.01. It holds 14 reactions and 14 genes.

1. Methyltransferase, EC 2.1.1.-
   5 Methyltetrahydropteroyltri L glutamate + S-Adenosyl-L-homocysteine + H+ <-> S-Adenosyl-L-methionine + Tetrahydropteroyltri L glutamate  (cytosol)
   Genes: ERR1022304.contigs.RAST.CDS.1647

2. S-adenosylhomocysteine nucleosidase reversible, EC 3.2.2.9
   S-Adenosyl-L-homocysteine + H2O <-> Adenine + S-Ribosyl-L-homocysteine  (cytosol)
   Genes: ERR1022304.contigs.RAST.CDS.832 and ERR1022304.contigs.RAST.CDS.832

3. S-ribosylhomocysteine cleavage enzyme, EC 4.4.1.21
   S-Ribosyl-L-homocysteine -> 4,5-dihydroxy-2,3-pentanedione + L-homocysteine  (cytosol)
   Genes: ERR1022304.contigs.RAST.CDS.1416

4. O-Acetyl-L-homoserine acetate-lyase, EC 2.5.1.49
   O-Acetyl-L-homoserine + Reduced thioredoxin + thiosulfate(2-) <-> Acetate + H+ + L-homocysteine + Sulfite + Oxidized thioredoxin  (cytosol)
   Genes: ERR1022304.contigs.RAST.CDS.1968 or ERR1022304.contigs.RAST.CDS.2183

5. cysteine synthase (Thiosulfate), EC 2.5.1.47
   O-Acetyl-L-serine + Reduced thioredoxin + thiosulfate(2-) <-> Acetate + L-cysteine + H+ + Sulfite + Oxidized thioredoxin  (cytosol)
   Genes: ERR1022304.contigs.RAST.CDS.2182

6. 5-MethyltetrahydrofolateL-homocysteine S-methyltransferase, EC 2.1.1.13
   5-Methyltetrahydrofolate + L-homocysteine <-> H+ + L-methionine + 5,6,7,8-Tetrahydrofolate  (cytosol)
   Genes: ERR1022304.contigs.RAST.CDS.193 or ERR1022304.contigs.RAST.CDS.192

7. Methionine Adenosyltransferase, EC 2.5.1.6
   ATP + H2O + L-methionine -> S-Adenosyl-L-methionine + phosphate + Diphosphate  (cytosol)
   Genes: ERR1022304.contigs.RAST.CDS.1518 or ERR1022304.contigs.RAST.CDS.433

8. 5 methyltetrahydropteroyltriglutamate homocysteine S methyltransferase, EC 2.1.1.14
   5 Methyltetrahydropteroyltri L glutamate + L-homocysteine -> L-methionine + Tetrahydropteroyltri L glutamate  (cytosol)
   Genes: ERR1022304.contigs.RAST.CDS.1647

9. O-acetylhomoserine (thiol)-lyase, EC 2.5.1.49
   O-Acetyl-L-homoserine + Hydrogen sulfide -> Acetate + H+ + L-homocysteine  (cytosol)
   Genes: ERR1022304.contigs.RAST.CDS.1968 or ERR1022304.contigs.RAST.CDS.2183

10. homoserine O-succinyltransferase, EC 2.3.1.46
   L-homoserine + Succinyl-CoA -> CoA + O-Succinyl-L-homoserine  (cytosol)
   Genes: ERR1022304.contigs.RAST.CDS.1155

11. O-succinylhomoserine lyase (H2S), irreversible, EC 4.2.99.9
   Hydrogen sulfide + O-Succinyl-L-homoserine -> H+ + L-homocysteine + Succinate  (cytosol)
   Genes: ERR1022304.contigs.RAST.CDS.2183 or ERR1022304.contigs.RAST.CDS.1968

12. Serine acetyltransferase (EC 2.3.1.30)
   Acetyl-CoA + L-serine -> O-Acetyl-L-serine + CoA  (cytosol)
   Genes: ERR1022304.contigs.RAST.CDS.2104

13. cysteine synthase, EC 2.5.1.47
   O-Acetyl-L-serine + Hydrogen sulfide -> Acetate + L-cysteine + H+  (cytosol)
   Genes: ERR1022304.contigs.RAST.CDS.2182

14. L-Serine Ammonia-Lyase Ec:4.3.1.17
   L-serine -> Ammonium + Pyruvate  (cytosol)
   Genes: ERR1022304.contigs.RAST.CDS.2032 and ERR1022304.contigs.RAST.CDS.2031